One subsystem of Lactobacillus delbrueckii subsp. bulgaricus 2038 (Tjmoutinho/Lactobacillus), a genome-scale metabolic model of Lactobacillus delbrueckii subsp. bulgaricus 2038: 4 reactions and 10 genes.
The model file names no subsystems; reactions are grouped by the subsystem or pathway that their identifiers have in BiGG, VMH, KEGG or MetaCyc, so a group may be only a fragment of its pathway.

reaction | equation | compartment | EC | gene rule | PMID
L-tyrosine carboxy-lyase (tyramine-forming) | H+ + L-Tyrosine -> CO2 + Tyramine | cytosol | 4.1.1.25, 4.1.1.28 | 353496_._3_._peg_._457 | -
3,4-Dihydroxy-L-phenylalanine carboxy-lyase | H+ + L-Dopa <-> CO2 + Dopamine | cytosol | 4.1.1.25, 4.1.1.28 | 353496_._3_._peg_._457 | -
4-Hydroxyphenylpyruvate:oxygen oxidoreductase (decarboxylating) | O2 + 2 p-hydroxyphenylpyruvate <-> 2 CO2 + 2 4-Hydroxyphenylacetate | cytosol | 1.2.3.13 | 353496_._3_._peg_._1463 or 353496_._3_._peg_._1464 or 353496_._3_._peg_._1465 or 353496_._3_._peg_._1953 | -
3,4-Dihydroxyphenylethyleneglycol:NAD+ oxidoreductase | NAD + 3,4-Dihydroxyphenylethyleneglycol <-> NADH + H+ + 3,4-Dihydroxymandelaldehyde | cytosol | 1.1.1.1 | 353496_._3_._peg_._1591 or 353496_._3_._peg_._1592 or 353496_._3_._peg_._847 or 353496_._3_._peg_._848 or 353496_._3_._peg_._849 | -

Subsystem: Tyrosine metabolism